CoA synthesis in Acidaminococcus fermentans DSM 20731
Subsystem of Acidaminococcus fermentans DSM 20731 (complicatedZ/CGP), a genome-scale metabolic model of Acidaminococcus fermentans DSM 20731. It holds 8 reactions and 7 genes.
The model file names no subsystems; reactions are grouped by the subsystem or pathway that their identifiers have in BiGG, VMH, KEGG or MetaCyc, so a group may be only a fragment of its pathway.

reaction | equation | compartment | EC | gene rule | PMID
ACPS1: acyl-carrier protein synthase | apoprotein + CoA -> acyl carrier protein + H+ + adenosine 3,5-bismonophosphate(4-) | cytosol | 2.7.8.7 | g.2555.peg.248 | -
PANTS: pantothenate synthase | beta-alanine + ATP + (R)-Pantoate -> AMP + H+ + (R)-Pantothenate + Diphosphate | cytosol | 6.3.2.1 | 591001.3.798.peg | -
PNTK: Pantothenate Kinase | ATP + (R)-Pantothenate -> D-4-Phosphopantothenate + ADP + H+ | cytosol | 2.7.1.33 | 591001.3.1577_9.peg | -
PPNCL3: Phosphopantothenate-Cysteine Ligase | D-4-Phosphopantothenate + ATP + L-cysteine -> N-((R)-4-Phosphopantothenoyl)-L-cysteine + AMP + H+ + Diphosphate | cytosol | 6.3.2.-, 6.3.2.5 | 591001.3.peg.1397 | -
PPCDC: Phosphopantothenoylcysteine Decarboxylase | N-((R)-4-Phosphopantothenoyl)-L-cysteine + H+ -> CO2 + Pantetheine 4-phosphate | cytosol | 4.1.1.36 | 591001.3.1397.peg | -
PTPAT: Phosphopantetheine Adenylyltransferase (Ec 2.7.7.3) | ATP + H+ + Pantetheine 4-phosphate -> Dephospho-CoA + Diphosphate | cytosol | - | 591001.3.1382_15.peg | -
DPCOAK: Dephospho Coenzyme A Kinase | ATP + Dephospho-CoA -> ADP + CoA + H+ | cytosol | 2.7.1.24 | 591001.3.471_12.peg | -
r0671: (R)-4-Phosphopantothenate:L-Cysteine Ligase Ec:6.3.2.5 | D-4-Phosphopantothenate + CTP + L-cysteine -> N-((R)-4-Phosphopantothenoyl)-L-cysteine + CMP + H+ + Diphosphate | cytosol | 6.3.2.5 | 591001.3.1397.peg | -

Genes: g.2555.peg.248, 591001.3.471_12.peg, 591001.3.798.peg, 591001.3.1577_9.peg, 591001.3.1397.peg, 591001.3.peg.1397, 591001.3.1382_15.peg